Riboflavin metabolism in Shigella flexneri 2a str. 301
Subsystem of Shigella_1 (cgj-tang/MAMBO_MCMC_run), a genome-scale metabolic model of Shigella flexneri 2a str. 301. It holds 9 reactions and 6 genes.
The model file names no subsystems; reactions are grouped by the subsystem or pathway that their identifiers have in BiGG, VMH, KEGG or MetaCyc, so a group may be only a fragment of its pathway.

- D-Ribulose5-phosphate -> Formate + H+ + 3-4-dihydroxy-2-butanone4-phosphate in the cytosol_0. D ribulose 5 phosphate formate lyase L 3 4 dihydroxybutan 2 one 4 phosphate forming (EC 4.1.99.12), encoded by (fig|198214.7.peg.3657) and (fig|198214.7.peg.1502).
- 4--1-D-Ribitylamino-5-aminouracil + 3-4-dihydroxy-2-butanone4-phosphate <-> 2 H2O + Phosphate + H+ + 6-7-Dimethyl-8--1-D-ribityllumazine in the cytosol_0. 5 amino 6 D ribitylaminouracil butanedionetransferase (EC 2.5.1.78), encoded by fig|198214.7.peg.403.
- H+ + 2 6-7-Dimethyl-8--1-D-ribityllumazine -> Riboflavin + 4--1-D-Ribitylamino-5-aminouracil in the cytosol_0. 6 7 Dimethyl 8 1 D ribityllumazine 6 7 dimethyl 8 1 D ribityllumazine 2 3 butanediyltransferase (EC 2.5.1.9), encoded by fig|198214.7.peg.1999.
- ATP + Riboflavin <-> ADP + FMN + H+ in the cytosol_0. ATP:riboflavin 5'-phosphotransferase (EC 2.7.1.26), encoded by (fig|198214.7.peg.24) and (fig|198214.7.peg.24).
- ATP + FMN -> PPi + FAD in the cytosol_0. ATP:FMN adenylyltransferase (EC 2.7.7.2), encoded by (fig|198214.7.peg.24) and (fig|198214.7.peg.24).
- 3 H2O + GTP -> PPi + Formate + 3 H+ + 2,5-Diamino-6-(5'-phosphoribosylamino)-4-pyrimidineone in the cytosol_0. GTP 7 8 8 9 dihydrolase diphosphate forming (EC 3.5.4.25), encoded by fig|198214.7.peg.1502.
- H2O + H+ + 2,5-Diamino-6-(5'-phosphoribosylamino)-4-pyrimidineone -> NH3 + 5-Amino-6--5-phosphoribosylaminouracil in the cytosol_0. 2 5 Diamino 6 hydroxy 4 5 phosphoribosylamino pyrimidine 2 aminohydrolase (EC 3.5.4.26), encoded by (fig|198214.7.peg.402) and (fig|198214.7.peg.402).
- NADP + 5-Amino-6--5-phosphoribitylaminouracil <-> NADPH + H+ + 5-Amino-6--5-phosphoribosylaminouracil in the cytosol_0. 5-amino-6-(5-phosphoribitylamino)uracil:NADP+ 1'-oxidoreductase (EC 1.1.1.193), encoded by (fig|198214.7.peg.402) or (fig|198214.7.peg.402).
- H2O + 5-Amino-6--5-phosphoribitylaminouracil -> Phosphate + 4--1-D-Ribitylamino-5-aminouracil in the cytosol_0. pyrimidine phosphatase (EC 3.1.3.-, 3.1.3.104), encoded by unknown gene.